Transport, Inner Membrane in Achromobacter xylosoxidans (part 1 of 2)
Subsystem of Achromobacter xylosoxidans G1414 (cristalzucsd/Achromobacter_xylosoxidans), a genome-scale metabolic model of Achromobacter xylosoxidans. It holds 269 reactions and 214 genes.
The model file names no subsystems; reactions are grouped by the subsystem or pathway that their identifiers have in BiGG, VMH, KEGG or MetaCyc, so a group may be only a fragment of its pathway.

reaction | equation | compartment | EC | gene rule | PMID
SUCptspp: Sucrose transport via PEP:Pyr  (periplasm) | Phosphoenolpyruvate [cytoplasm] + Sucrose [periplasm] -> Pyruvate [cytoplasm] + Sucrose 6-phosphate [cytoplasm] | several | - | fig|222.442.peg.2113 | -
PYRt2rpp: Pyruvate reversible transport via proton symport (periplasm) | Pyruvate [periplasm] + H+ [periplasm] <-> H+ [cytoplasm] + Pyruvate [cytoplasm] | several | - | - | -
TAURabcpp: Taurine transport via ABC system (periplasm) | ATP [cytoplasm] + H2O [cytoplasm] + Taurine [periplasm] -> H+ [cytoplasm] + ADP [cytoplasm] + Phosphate [cytoplasm] + Taurine [cytoplasm] | several | 3.6.3.36 | fig|222.442.peg.2165 or fig|222.442.peg.2163 or fig|222.442.peg.601 or fig|222.442.peg.1942 or fig|222.442.peg.1943 | -
AKGt2rpp: 2-oxoglutarate reversible transport via symport (periplasm) | H+ [periplasm] + 2-Oxoglutarate [periplasm] <-> 2-Oxoglutarate [cytoplasm] + H+ [cytoplasm] | several | - | fig|222.442.peg.731 or fig|222.442.peg.730 or fig|222.442.peg.4283 | -
XYLt2pp: D-xylose transport in via proton symport (periplasm) | H+ [periplasm] + D-Xylose [periplasm] -> H+ [cytoplasm] + D-Xylose [cytoplasm] | several | - | fig|222.442.peg.1250 | -
TREptspp: Trehalose transport via PEP:Pyr PTS (periplasm) | Phosphoenolpyruvate [cytoplasm] + Trehalose [periplasm] -> Alpha,alpha'-Trehalose 6-phosphate [cytoplasm] + Pyruvate [cytoplasm] | several | 2.7.1.69 | fig|222.442.peg.1473 | -
VALabcpp: L-valine transport via ABC system (periplasm) | L-Valine [periplasm] + ATP [cytoplasm] + H2O [cytoplasm] -> H+ [cytoplasm] + ADP [cytoplasm] + Phosphate [cytoplasm] + L-Valine [cytoplasm] | several | - | (fig|222.442.peg.6379 or fig|222.442.peg.1693 or fig|222.442.peg.1574 or fig|222.442.peg.820 or fig|222.442.peg.3999 or fig|222.442.peg.4038) and (fig|222.442.peg.1692 or fig|222.442.peg.1573 or fig|222.442.peg.819 or fig|222.442.peg.32 or fig|222.442.peg.3997 or fig|222.442.peg.4038) and (fig|222.442.peg.1691 or fig|222.442.peg.818 or fig|222.442.peg.3996) and (fig|222.442.peg.1690 or fig|222.442.peg.817 or fig|222.442.peg.3995) and (fig|222.442.peg.1689 or fig|222.442.peg.1677) | -
XYLabcpp: D-xylose transport via ABC system (periplasm) | ATP [cytoplasm] + D-Xylose [periplasm] + H2O [cytoplasm] -> H+ [cytoplasm] + ADP [cytoplasm] + Phosphate [cytoplasm] + D-Xylose [cytoplasm] | several | - | fig|222.442.peg.53 and fig|222.442.peg.52 and fig|222.442.peg.51 | -
XYLUt2pp: L-xylulose transport in via proton symport (periplasm) | H+ [periplasm] + L-Xylulose [periplasm] -> H+ [cytoplasm] + L-Xylulose [cytoplasm] | several | - | fig|222.442.peg.3708 and fig|222.442.peg.2785 and fig|222.442.peg.2786 | -
ACACt2pp: Acetoacetate transport via proton symport  (periplasm) | H+ [periplasm] + Acetoacetate [periplasm] <-> H+ [cytoplasm] + Acetoacetate [cytoplasm] | several | - | fig|222.442.peg.4021 | -
ACMANAptspp: N-acetyl-D-mannosamine transport via PTS  (periplasm) | Phosphoenolpyruvate [cytoplasm] + N-Acetyl-D-mannosamine [periplasm] -> N-Acetyl-D-mannosamine 6-phosphate [cytoplasm] + Pyruvate [cytoplasm] | several | - | - | -
ACt4pp: Na+/Acetate symport (periplasm) | Sodium [periplasm] + Acetate [periplasm] -> Acetate [cytoplasm] + Sodium [cytoplasm] | several | - | fig|222.442.peg.5771 | -
ACt2rpp: Acetate reversible transport via proton symport (periplasm) | H+ [periplasm] + Acetate [periplasm] <-> Acetate [cytoplasm] + H+ [cytoplasm] | several | - | fig|222.442.peg.3131 | -
ADEt2rpp: Adenine transport via proton symport (reversible) (periplasm) | H+ [periplasm] + Adenine [periplasm] <-> H+ [cytoplasm] + Adenine [cytoplasm] | several | - | fig|222.442.peg.3893 or fig|222.442.peg.1532 or fig|222.442.peg.1532 | -
CO2tpp: CO2 transporter via diffusion (periplasm) | CO2 [periplasm] <-> CO2 [cytoplasm] | several | - | none (spontaneous) | -
ALAabcpp: L-alanine transport via ABC system (periplasm) | ATP [cytoplasm] + H2O [cytoplasm] + L-Alanine [periplasm] -> H+ [cytoplasm] + ADP [cytoplasm] + Phosphate [cytoplasm] + L-Alanine [cytoplasm] | several | - | (fig|222.442.peg.6379 or fig|222.442.peg.1693 or fig|222.442.peg.1574 or fig|222.442.peg.820 or fig|222.442.peg.3999 or fig|222.442.peg.4038) and (fig|222.442.peg.1692 or fig|222.442.peg.1573 or fig|222.442.peg.819 or fig|222.442.peg.32 or fig|222.442.peg.3997 or fig|222.442.peg.4038) and (fig|222.442.peg.1691 or fig|222.442.peg.818 or fig|222.442.peg.3996) and (fig|222.442.peg.1690 or fig|222.442.peg.817 or fig|222.442.peg.3995) and (fig|222.442.peg.1689 or fig|222.442.peg.1677) | -
ALLabcpp: D-allose transport via ABC system (periplasm) | D-Allose [periplasm] + ATP [cytoplasm] + H2O [cytoplasm] -> H+ [cytoplasm] + D-Allose [cytoplasm] + ADP [cytoplasm] + Phosphate [cytoplasm] | several | - | fig|222.442.peg.52 | -
ASCBptspp: L-ascorbate transport via PEP:Pyr PTS (periplasm) | Phosphoenolpyruvate [cytoplasm] + L-Ascorbate [periplasm] -> L-ascorbate-6-phosphate [cytoplasm] + Pyruvate [cytoplasm] | several | - | fig|222.442.peg.2755 | -
ASPabcpp: L-aspartate transport via ABC system (periplasm) | ATP [cytoplasm] + L-Aspartate [periplasm] + H2O [cytoplasm] -> H+ [cytoplasm] + L-Aspartate [cytoplasm] + ADP [cytoplasm] + Phosphate [cytoplasm] | several | 3.6.3.21 | (fig|222.442.peg.4548 or fig|222.442.peg.1964 or fig|222.442.peg.1414) and (fig|222.442.peg.4546 or fig|222.442.peg.5100 or fig|222.442.peg.2089 or fig|222.442.peg.3178 or fig|222.442.peg.3915 or fig|222.442.peg.4140) and (fig|222.442.peg.4547 or fig|222.442.peg.5101 or fig|222.442.peg.5190 or fig|222.442.peg.1927) and fig|222.442.peg.4549 | -
ASPtpp: L-aspartate uptake via facillitated diffusion | L-Aspartate [periplasm] <-> L-Aspartate [cytoplasm] | several | - | fig|222.442.peg.31 | -
ASPt2pp: L-aspartate transport in via proton symport (periplasm) | H+ [periplasm] + L-Aspartate [periplasm] -> H+ [cytoplasm] + L-Aspartate [cytoplasm] | several | - | fig|222.442.peg.3021 | -
GUAtpp: Guanine transport via diffusion (periplasm) | Guanine [periplasm] <-> Guanine [cytoplasm] | several | - | fig|222.442.peg.1532 | -
ASPt2_2pp: Aspartate transport via proton symport (2 H) (periplasm) | 2 H+ [periplasm] + L-Aspartate [periplasm] -> 2 H+ [cytoplasm] + L-Aspartate [cytoplasm] | several | - | fig|222.442.peg.3021 | -
HYXNtpp: Hypoxanthine transport (periplasm) | Hypoxanthine [periplasm] <-> Hypoxanthine [cytoplasm] | several | - | fig|222.442.peg.1532 | -
NACtpp: Nicotinic acid uptake (periplasm) | Nicotinate [periplasm] -> Nicotinate [cytoplasm] | several | - | - | -
CRNt7pp: Carnitine/butyrobetaine antiporter (periplasm) | Gamma-butyrobetaine [cytoplasm] + L-Carnitine [periplasm] -> Gamma-butyrobetaine [periplasm] + L-Carnitine [cytoplasm] | several | - | fig|222.442.peg.5907 | -
CRNt2rpp: L-carnitine outward transport (H+ antiport) | H+ [periplasm] + L-Carnitine [periplasm] <-> H+ [cytoplasm] + L-Carnitine [cytoplasm] | several | - | fig|222.442.peg.3076 | -
DINSt2pp: Deoxyinosine transport in via proton symport (periplasm) | Deoxyinosine [periplasm] + H+ [periplasm] -> H+ [cytoplasm] + Deoxyinosine [cytoplasm] | several | - | fig|222.442.peg.671 | -
DURIt2pp: Deoxyuridine transport in via proton symport (periplasm) | H+ [periplasm] + Deoxyuridine [periplasm] -> Deoxyuridine [cytoplasm] + H+ [cytoplasm] | several | - | fig|222.442.peg.721 | -
FRUptspp: D-fructose transport via PEP:Pyr PTS (periplasm) | Phosphoenolpyruvate [cytoplasm] + D-Fructose [periplasm] -> D-Fructose 1-phosphate [cytoplasm] + Pyruvate [cytoplasm] | several | - | fig|222.442.peg.2755 and fig|222.442.peg.2756 | -
GALCTt2rpp: D-galactarte transport via proton symport, reversible (periplasm) | H+ [periplasm] + D-Galactarate [periplasm] <-> H+ [cytoplasm] + D-Galactarate [cytoplasm] | several | - | fig|222.442.peg.3882 | -
FUMt2_2pp: Fumarate transport via proton symport (2 H) (periplasm) | Fumarate [periplasm] + 2 H+ [periplasm] -> 2 H+ [cytoplasm] + Fumarate [cytoplasm] | several | - | fig|222.442.peg.3021 | -
FUMt1pp: Fumarate transport via diffusion in (periplasm) | Fumarate [periplasm] <-> Fumarate [cytoplasm] | several | - | fig|222.442.peg.31 | -
SUCFUMtpp: Succinate:fumarate antiporter (periplasm) | Fumarate [periplasm] + Succinate [cytoplasm] <-> Succinate [periplasm] + Fumarate [cytoplasm] | several | - | - | -
SUCCt2_2pp: Succinate transport via proton symport (2 H) (periplasm) | 2 H+ [periplasm] + Succinate [periplasm] -> 2 H+ [cytoplasm] + Succinate [cytoplasm] | several | - | fig|222.442.peg.3021 or fig|222.442.peg.3191 | -
TARTRt7pp: Tartrate/succinate antiporter (periplasm) | L-tartrate [periplasm] + Succinate [cytoplasm] <-> L-tartrate [cytoplasm] + Succinate [periplasm] | several | - | fig|222.442.peg.4190 | -
SUCMALtpp: Succinate:malate antiporter (periplasm) | L-Malate [periplasm] + Succinate [cytoplasm] <-> Succinate [periplasm] + L-Malate [cytoplasm] | several | - | - | -
SUCCt1pp: Succinate transport via diffusion in (periplasm) | Succinate [periplasm] <-> Succinate [cytoplasm] | several | - | fig|222.442.peg.31 | -
CITt7pp: Citrate transport via succinate antiport (periplasm) | Citrate [periplasm] + Succinate [cytoplasm] -> Succinate [periplasm] + Citrate [cytoplasm] | several | - | fig|222.442.peg.4190 | -
CSNt2pp: Cytosine transport in via proton symport (periplasm) | H+ [periplasm] + Cytosine [periplasm] -> H+ [cytoplasm] + Cytosine [cytoplasm] | several | - | - | -
ACALDtpp: Acetaldehyde reversible transport (periplasm) | Acetaldehyde [periplasm] <-> Acetaldehyde [cytoplasm] | several | - | none (spontaneous) | -
DDGLCNt2rpp: 2-dehydro-3-deoxy-D-gluconate transport via proton symport, reversible (periplasm) | H+ [periplasm] + 2-Dehydro-3-deoxy-D-gluconate [periplasm] <-> 2-Dehydro-3-deoxy-D-gluconate [cytoplasm] + H+ [cytoplasm] | several | - | fig|222.442.peg.362 | -
BUTSO3abcpp: Butanesulfonate transport via ABC system (periplasm) | ATP [cytoplasm] + Butanesulfonate [periplasm] + H2O [cytoplasm] -> H+ [cytoplasm] + ADP [cytoplasm] + Phosphate [cytoplasm] + Butanesulfonate [cytoplasm] | several | - | fig|222.442.peg.2165 and fig|222.442.peg.2163 and (fig|222.442.peg.2164 or fig|222.442.peg.2164) | -
BUTt2rpp: Butyrate transport via proton symport, reversible (periplasm) | H+ [periplasm] + Butyrate (n-C4:0) [periplasm] <-> H+ [cytoplasm] + Butyrate (n-C4:0) [cytoplasm] | several | - | fig|222.442.peg.4021 | -
FEENTERtpp: Enterochelin transport (secretion) | H+ [periplasm] + Enterochelin [cytoplasm] -> H+ [cytoplasm] + Enterochelin [periplasm] | several | - | fig|222.442.peg.4660 | -
SULFACabcpp: Sulfoacetate transport via ABC system (periplasm) | ATP [cytoplasm] + Sulfoacetate [periplasm] + H2O [cytoplasm] -> H+ [cytoplasm] + Sulfoacetate [cytoplasm] + ADP [cytoplasm] + Phosphate [cytoplasm] | several | - | fig|222.442.peg.1942 or fig|222.442.peg.1943 | -
PHEMEabcpp: Protoheme transport via ABC system (periplasm) | ATP [cytoplasm] + H2O [cytoplasm] + Protoheme [cytoplasm] -> H+ [cytoplasm] + Protoheme [periplasm] + ADP [cytoplasm] + Phosphate [cytoplasm] | several | 3.6.3.41 | (fig|222.442.peg.2552 or fig|222.442.peg.2551) and fig|222.442.peg.2549 and fig|222.442.peg.2550 and fig|222.442.peg.2551 | -
PACALDt2rpp: Phenylacetaldehyde reversible transport via proton symport (periplasm) | H+ [periplasm] + Phenylacetaldehyde [periplasm] <-> H+ [cytoplasm] + Phenylacetaldehyde [cytoplasm] | several | - | - | -
ISETACabcpp: Isethionate transport via ABC system (periplasm) | Isethionic acid [periplasm] + ATP [cytoplasm] + H2O [cytoplasm] -> H+ [cytoplasm] + ADP [cytoplasm] + Phosphate [cytoplasm] + Isethionic acid [cytoplasm] | several | - | (fig|222.442.peg.2165 and fig|222.442.peg.2163 and (fig|222.442.peg.2164 or fig|222.442.peg.2164)) or fig|222.442.peg.1942 | -
INOSTt4pp: Na+/myo-inositol symporter (periplasm) | Sodium [periplasm] + Myo-Inositol [periplasm] -> Myo-Inositol [cytoplasm] + Sodium [cytoplasm] | several | - | - | -
MSO3abcpp: Methanesulfonate transport via ABC system (periplasm) | ATP [cytoplasm] + H2O [cytoplasm] + Methanesulfonate [periplasm] -> H+ [cytoplasm] + ADP [cytoplasm] + Phosphate [cytoplasm] + Methanesulfonate [cytoplasm] | several | - | fig|222.442.peg.1943 or fig|222.442.peg.1942 | -
FALDtpp: Formaldehyde transport via diffusion (periplasm) | Formaldehyde [periplasm] <-> Formaldehyde [cytoplasm] | several | - | none (spontaneous) | -
SKMt2pp: Shikimate transport in via proton symport (periplasm) | H+ [periplasm] + Shikimate [periplasm] -> H+ [cytoplasm] + Shikimate [cytoplasm] | several | - | fig|222.442.peg.2514 | -
L_LACt2rpp: L-lactate reversible transport via proton symport (periplasm) | H+ [periplasm] + L-Lactate [periplasm] <-> H+ [cytoplasm] + L-Lactate [cytoplasm] | several | - | - | -
MALt2_2pp: Malate transport via proton symport (2 H) (periplasm) | 2 H+ [periplasm] + L-Malate [periplasm] -> 2 H+ [cytoplasm] + L-Malate [cytoplasm] | several | - | fig|222.442.peg.3021 | -
MALt2_3pp: Malate transport via proton symport (3 H) (periplasm) | 3 H+ [periplasm] + L-Malate [periplasm] -> 3 H+ [cytoplasm] + L-Malate [cytoplasm] | several | - | fig|222.442.peg.5667 or fig|222.442.peg.4254 or fig|222.442.peg.5704 or fig|222.442.peg.4709 or fig|222.442.peg.2187 | -
CPGNabcpp: Coprogen transport via ABC system (periplasm) | ATP [cytoplasm] + H2O [cytoplasm] + Coprogen [periplasm] -> H+ [cytoplasm] + ADP [cytoplasm] + Phosphate [cytoplasm] + Coprogen [cytoplasm] | several | - | fig|222.442.peg.3371 and fig|222.442.peg.2003 | -
MANGLYCptspp: 2-O-alpha-mannosyl-D-glycerate transport via PEP:Pyr PTS (periplasm) | Phosphoenolpyruvate [cytoplasm] + 2(alpha-D-Mannosyl)-D-glycerate [periplasm] -> 2(alpha-D-Mannosyl-6-phosphate)-D-glycerate [cytoplasm] + Pyruvate [cytoplasm] | several | - | fig|222.442.peg.4169 and fig|222.442.peg.2755 | -
MNLptspp: Mannitol transport via PEP:Pyr PTS (periplasm) | Phosphoenolpyruvate [cytoplasm] + D-Mannitol [periplasm] -> D-Mannitol 1-phosphate [cytoplasm] + Pyruvate [cytoplasm] | several | - | fig|222.442.peg.2755 | -
NMNPtpp: NMN permease (periplasm) | NMN [periplasm] -> NMN [cytoplasm] | several | - | fig|222.442.peg.2603 or fig|222.442.peg.6252 | -
PNTOt4pp: Pantothenate sodium symporter (periplasm) | (R)-Pantothenate [periplasm] + Sodium [periplasm] -> (R)-Pantothenate [cytoplasm] + Sodium [cytoplasm] | several | - | - | -
METDabcpp: D-methionine transport via ABC system (periplasm) | ATP [cytoplasm] + H2O [cytoplasm] + D-Methionine [periplasm] -> H+ [cytoplasm] + D-Methionine [cytoplasm] + ADP [cytoplasm] + Phosphate [cytoplasm] | several | - | ((fig|222.442.peg.4893 or fig|222.442.peg.4902 or fig|222.442.peg.5489 or fig|222.442.peg.1709 or fig|222.442.peg.652 or fig|222.442.peg.4059 or fig|222.442.peg.4184) and (fig|222.442.peg.4900 or fig|222.442.peg.5487 or fig|222.442.peg.5487)) or fig|222.442.peg.4901 or fig|222.442.peg.5488 or fig|222.442.peg.654 | -
IDONt2rpp: L-idonate transport via proton symport, reversible (periplasm) | H+ [periplasm] + L-Idonate [periplasm] <-> H+ [cytoplasm] + L-Idonate [cytoplasm] | several | 3.6.3 | fig|222.442.peg.4728 | -
ILEabcpp: L-isoleucine transport via ABC system (periplasm) | ATP [cytoplasm] + L-Isoleucine [periplasm] + H2O [cytoplasm] -> H+ [cytoplasm] + ADP [cytoplasm] + Phosphate [cytoplasm] + L-Isoleucine [cytoplasm] | several | - | (fig|222.442.peg.6379 or fig|222.442.peg.1693 or fig|222.442.peg.1574 or fig|222.442.peg.820 or fig|222.442.peg.3999 or fig|222.442.peg.4038) and (fig|222.442.peg.1692 or fig|222.442.peg.1573 or fig|222.442.peg.819 or fig|222.442.peg.32 or fig|222.442.peg.3997 or fig|222.442.peg.4038) and (fig|222.442.peg.1691 or fig|222.442.peg.818 or fig|222.442.peg.3996) and (fig|222.442.peg.1690 or fig|222.442.peg.817 or fig|222.442.peg.3995) and (fig|222.442.peg.1689 or fig|222.442.peg.1677) | -
INDOLEt2pp: Indole transport via proton symport, irreversible (periplasm) | H+ [cytoplasm] + Indole [cytoplasm] -> H+ [periplasm] + Indole [periplasm] | several | - | fig|222.442.peg.2379 and fig|222.442.peg.2380 and fig|222.442.peg.5075 | -
PROabcpp: L-proline transport via ABC system (periplasm) | ATP [cytoplasm] + L-Proline [periplasm] + H2O [cytoplasm] -> H+ [cytoplasm] + ADP [cytoplasm] + Phosphate [cytoplasm] + L-Proline [cytoplasm] | several | - | fig|222.442.peg.43 and fig|222.442.peg.42 | -
PROt2rpp: L-proline reversible transport via proton symport (periplasm) | H+ [periplasm] + L-Proline [periplasm] <-> H+ [cytoplasm] + L-Proline [cytoplasm] | several | - | fig|222.442.peg.3076 or fig|222.442.peg.4849 | -
PROt4pp: Na+/Proline-L symporter (periplasm) | Sodium [periplasm] + L-Proline [periplasm] -> L-Proline [cytoplasm] + Sodium [cytoplasm] | several | - | fig|222.442.peg.4827 | -
PTRCabcpp: Putrescine transport via ABC system (periplasm) | Putrescine [periplasm] + ATP [cytoplasm] + H2O [cytoplasm] -> H+ [cytoplasm] + ADP [cytoplasm] + Phosphate [cytoplasm] + Putrescine [cytoplasm] | several | 3.6.3.31 | (fig|222.442.peg.6511 and fig|222.442.peg.6512 and fig|222.442.peg.6510 and fig|222.442.peg.6513) or (fig|222.442.peg.3042 and (fig|222.442.peg.3043 or fig|222.442.peg.1555) and fig|222.442.peg.3045 and fig|222.442.peg.3044) | -
PTRCORNt7pp: Putrescine/ornithine antiporter (periplasm) | Putrescine [periplasm] + Ornithine [cytoplasm] <-> Ornithine [periplasm] + Putrescine [cytoplasm] | several | - | fig|222.442.peg.5590 | -
ORNabcpp: Ornithine transport via ABC system (periplasm) | ATP [cytoplasm] + Ornithine [periplasm] + H2O [cytoplasm] -> H+ [cytoplasm] + ADP [cytoplasm] + Phosphate [cytoplasm] + Ornithine [cytoplasm] | several | 3.6.3.21 | fig|222.442.peg.841 and fig|222.442.peg.3394 and fig|222.442.peg.3393 | -
ADOCBLabcpp: Adenosylcobalamin transport via ABC system (periplasm) | ATP [cytoplasm] + Adenosylcobalamin [periplasm] + H2O [cytoplasm] -> Adenosylcobalamin [cytoplasm] + H+ [cytoplasm] + ADP [cytoplasm] + Phosphate [cytoplasm] | several | - | fig|222.442.peg.3371 and fig|222.442.peg.3370 | -
CRNabcpp: L-carnitine transport via ABC system (periplasm) | ATP [cytoplasm] + L-Carnitine [periplasm] + H2O [cytoplasm] -> H+ [cytoplasm] + ADP [cytoplasm] + Phosphate [cytoplasm] + L-Carnitine [cytoplasm] | several | - | fig|222.442.peg.43 and fig|222.442.peg.42 | -
CTBTabcpp: Crotonobetaine transport via ABC system (periplasm) | Crotonobetaine [periplasm] + ATP [cytoplasm] + H2O [cytoplasm] -> H+ [cytoplasm] + Crotonobetaine [cytoplasm] + ADP [cytoplasm] + Phosphate [cytoplasm] | several | - | (fig|222.442.peg.41 or fig|222.442.peg.5982) and fig|222.442.peg.43 | -
CTBTt2rpp: Cronobetaine outward transport (H+ antiport) | Crotonobetaine [periplasm] + H+ [periplasm] <-> H+ [cytoplasm] + Crotonobetaine [cytoplasm] | several | - | fig|222.442.peg.3076 | -
FRUURt2rpp: D-fructuronate transport via proton symport, reversible (periplasm) | H+ [periplasm] + D-Fructuronate [periplasm] <-> H+ [cytoplasm] + D-Fructuronate [cytoplasm] | several | - | fig|222.442.peg.4728 | -
RIBabcpp: D-ribose transport via ABC system (periplasm) | ATP [cytoplasm] + D-Ribose [periplasm] + H2O [cytoplasm] -> H+ [cytoplasm] + D-Ribose [cytoplasm] + ADP [cytoplasm] + Phosphate [cytoplasm] | several | 3.6.3.17 | (fig|222.442.peg.3919 and fig|222.442.peg.52) or (fig|222.442.peg.51 and fig|222.442.peg.52) | -
GLYCAt2rpp: D-glycerate transport via proton symport, reversible (periplasm) | H+ [periplasm] + (R)-Glycerate [periplasm] <-> H+ [cytoplasm] + (R)-Glycerate [cytoplasm] | several | - | fig|222.442.peg.3882 or fig|222.442.peg.3882 | -
MMETt2pp: S-methylmethionine permease (periplasm) | H+ [periplasm] + S-Methyl-L-methionine [periplasm] -> H+ [cytoplasm] + S-Methyl-L-methionine [cytoplasm] | several | - | fig|222.442.peg.1613 | -
GLYCLTt4pp: Glycolate transport via sodium symport (periplasm) | Sodium [periplasm] + Glycolate [periplasm] -> Glycolate [cytoplasm] + Sodium [cytoplasm] | several | - | fig|222.442.peg.5771 | -
GLYCLTt2rpp: Glycolate transport via proton symport, reversible (periplasm) | H+ [periplasm] + Glycolate [periplasm] <-> H+ [cytoplasm] + Glycolate [cytoplasm] | several | - | - | -
GLYCtpp: Glycerol transport via channel (periplasm) | Glycerol [cytoplasm] <-> Glycerol [periplasm] | several | - | - | -
H2Otpp: H2O transport via diffusion (periplasm) | H2O [periplasm] <-> H2O [cytoplasm] | several | - | fig|222.442.peg.898 | -
GLNabcpp: L-glutamine transport via ABC system (periplasm) | ATP [cytoplasm] + L-Glutamine [periplasm] + H2O [cytoplasm] -> H+ [cytoplasm] + ADP [cytoplasm] + Phosphate [cytoplasm] + L-Glutamine [cytoplasm] | several | 3.6.3.21 | fig|222.442.peg.1588 and fig|222.442.peg.1589 and fig|222.442.peg.1586 | -
GLUabcpp: L-glutamate transport via ABC system (periplasm) | ATP [cytoplasm] + H2O [cytoplasm] + L-Glutamate [periplasm] -> H+ [cytoplasm] + ADP [cytoplasm] + Phosphate [cytoplasm] + L-Glutamate [cytoplasm] | several | 3.6.3.21 | fig|222.442.peg.4548 and fig|222.442.peg.4546 and fig|222.442.peg.4547 and fig|222.442.peg.4549 | -
GLUABUTt7pp: 4-aminobutyrate/glutamate antiport (periplasm) | 4-Aminobutanoate [cytoplasm] + L-Glutamate [periplasm] <-> 4-Aminobutanoate [periplasm] + L-Glutamate [cytoplasm] | several | - | fig|222.442.peg.3388 | -
ABUTt2pp: 4-aminobutyrate transport in via proton symport (periplasm) | H+ [periplasm] + 4-Aminobutanoate [periplasm] -> H+ [cytoplasm] + 4-Aminobutanoate [cytoplasm] | several | - | fig|222.442.peg.524 | -
GLUt2rpp: L-glutamate transport via proton symport, reversible (periplasm) | H+ [periplasm] + L-Glutamate [periplasm] <-> H+ [cytoplasm] + L-Glutamate [cytoplasm] | several | - | fig|222.442.peg.3021 | -
HISabcpp: L-histidine transport via ABC system (periplasm) | L-Histidine [periplasm] + ATP [cytoplasm] + H2O [cytoplasm] -> H+ [cytoplasm] + ADP [cytoplasm] + Phosphate [cytoplasm] + L-Histidine [cytoplasm] | several | 3.6.3.21 | (fig|222.442.peg.841 and fig|222.442.peg.3394) or fig|222.442.peg.3393 or fig|222.442.peg.3395 | -
HISt2rpp: L-histidine reversible transport via proton symport (periplasm) | H+ [periplasm] + L-Histidine [periplasm] <-> H+ [cytoplasm] + L-Histidine [cytoplasm] | several | - | fig|222.442.peg.4849 | -
GLUt4pp: Na+/glutamate symport (periplasm) | Sodium [periplasm] + L-Glutamate [periplasm] -> L-Glutamate [cytoplasm] + Sodium [cytoplasm] | several | - | fig|222.442.peg.5361 | -
GLYALDtpp: Glyceraldehyde facilitated diffusion (periplasm) | D-Glyceraldehyde [periplasm] <-> D-Glyceraldehyde [cytoplasm] | several | - | fig|222.442.peg.898 | -
14GLUCANabcpp: 1,4-alpha-D-glucan transport via ABC system (periplasm) | 1,4-alpha-D-glucan [periplasm] + ATP [cytoplasm] + H2O [cytoplasm] -> H+ [cytoplasm] + ADP [cytoplasm] + Phosphate [cytoplasm] + 1,4-alpha-D-glucan [cytoplasm] | several | - | fig|222.442.peg.1683 and fig|222.442.peg.1685 | -
GALURt2rpp: D-galacturonate transport via proton symport, reversible (periplasm) | H+ [periplasm] + D-Galacturonate [periplasm] <-> H+ [cytoplasm] + D-Galacturonate [cytoplasm] | several | - | fig|222.442.peg.3882 or fig|222.442.peg.3707 | -
GLCNt2rpp: D-gluconate transport via proton symport, reversible (periplasm) | H+ [periplasm] + D-Gluconate [periplasm] <-> H+ [cytoplasm] + D-Gluconate [cytoplasm] | several | - | fig|222.442.peg.4728 | -
GLCptspp: D-glucose transport via PEP:Pyr PTS (periplasm) | Phosphoenolpyruvate [cytoplasm] + D-Glucose [periplasm] -> D-Glucose 6-phosphate [cytoplasm] + Pyruvate [cytoplasm] | several | - | fig|222.442.peg.2755 | -
GLCRt2rpp: D-glucarate transport via proton symport, reversible (periplasm) | H+ [periplasm] + D-Glucarate [periplasm] <-> H+ [cytoplasm] + D-Glucarate [cytoplasm] | several | - | fig|222.442.peg.3882 | -
UREAtpp: Urea transport via facilitate diffusion (periplasm) | Urea [periplasm] <-> Urea [cytoplasm] | several | - | fig|222.442.peg.2159 | -
XANt2pp: Xanthine transport in via proton symport (periplasm) | H+ [periplasm] + Xanthine [periplasm] -> H+ [cytoplasm] + Xanthine [cytoplasm] | several | - | fig|222.442.peg.3893 | -
GLYC3Pabcpp: Sn-Glycerol 3-phosphate transport via ABC system (periplasm) | ATP [cytoplasm] + H2O [cytoplasm] + Glycerol 3-phosphate [periplasm] -> H+ [cytoplasm] + Glycerol 3-phosphate [cytoplasm] + ADP [cytoplasm] + Phosphate [cytoplasm] | several | 3.6.3.20 | fig|222.442.peg.1686 and fig|222.442.peg.1683 and fig|222.442.peg.1684 and fig|222.442.peg.1685 | -
GLCURt2rpp: D-glucuronate transport via proton symport, reversible (periplasm) | H+ [periplasm] + D-Glucuronate [periplasm] <-> H+ [cytoplasm] + D-Glucuronate [cytoplasm] | several | - | fig|222.442.peg.362 | -
ACMUMptspp: N-acetylmuramate transport via PEP:Pyr PTS (periplasm) | Phosphoenolpyruvate [cytoplasm] + N-Acetylmuramate [periplasm] -> N-acetylmuramate 6-phosphate [cytoplasm] + Pyruvate [cytoplasm] | several | - | fig|222.442.peg.2755 | -
GALabcpp: D-galactose transport via ABC system (periplasm) | D-Galactose [periplasm] + ATP [cytoplasm] + H2O [cytoplasm] -> H+ [cytoplasm] + ADP [cytoplasm] + Phosphate [cytoplasm] + D-Galactose [cytoplasm] | several | 3.6.3.17 | fig|222.442.peg.51 and fig|222.442.peg.52 | -
GUAt2pp: Guanine transport in via proton symport (periplasm) | H+ [periplasm] + Guanine [periplasm] -> H+ [cytoplasm] + Guanine [cytoplasm] | several | - | fig|222.442.peg.3893 | -
ARBTNabcpp: Aerobactin transport via ABC system (periplasm) | ATP [cytoplasm] + Aerobactin [periplasm] + H2O [cytoplasm] -> H+ [cytoplasm] + ADP [cytoplasm] + Phosphate [cytoplasm] + Aerobactin [cytoplasm] | several | - | fig|222.442.peg.3371 or fig|222.442.peg.2003 | -
ASO3t8pp: Arsenite efflux via ATP hydrolysis (periplasm) | Arsenite [cytoplasm] + ATP [cytoplasm] + H2O [cytoplasm] -> H+ [cytoplasm] + ADP [cytoplasm] + Phosphate [cytoplasm] + Arsenite [periplasm] | several | 3.6.3.16 | fig|222.442.peg.181 | -
H2St1pp: H2s transport (periplasm) | Hydrogen sulfide [cytoplasm] -> Hydrogen sulfide [periplasm] | several | - | none (spontaneous) | -
CELBpts: Cellobiose transport via PEPPyr PTS | Phosphoenolpyruvate [cytoplasm] + Cellobiose [extracellular] -> 6-Phospho-beta-D-glucosyl-(1,4)-D-glucose [cytoplasm] + Pyruvate [cytoplasm] | several | - | fig|222.442.peg.2755 and fig|222.442.peg.3466 | -
MANptspp: D-mannose transport via PEP:Pyr PTS (periplasm) | D-Mannose [periplasm] + Phosphoenolpyruvate [cytoplasm] -> D-Mannose 6-phosphate [cytoplasm] + Pyruvate [cytoplasm] | several | - | fig|222.442.peg.2755 | -
MALTptspp: Maltose transport via PEP:Pyr PTS (periplasm) | Maltose [periplasm] + Phosphoenolpyruvate [cytoplasm] -> Maltose 6'-phosphate [cytoplasm] + Pyruvate [cytoplasm] | several | - | fig|222.442.peg.2755 | -
GLCabcpp: D-glucose transport via ABC system (periplasm) | ATP [cytoplasm] + H2O [cytoplasm] + D-Glucose [periplasm] -> H+ [cytoplasm] + ADP [cytoplasm] + Phosphate [cytoplasm] + D-Glucose [cytoplasm] | several | 3.6.3.17 | fig|222.442.peg.52 and fig|222.442.peg.51 | -
HOMt2pp: L-homoserineserine efflux via proton symport | H+ [periplasm] + L-Homoserine [cytoplasm] -> H+ [cytoplasm] + L-Homoserine [periplasm] | several | - | fig|222.442.peg.4068 or fig|222.442.peg.4065 or fig|222.442.peg.4652 or fig|222.442.peg.4672 or fig|222.442.peg.4708 or fig|222.442.peg.5381 or fig|222.442.peg.2611 or fig|222.442.peg.1859 or fig|222.442.peg.624 or fig|222.442.peg.204 or fig|222.442.peg.4065 or fig|222.442.peg.4125 or fig|222.442.peg.4125 | -
ACSERtpp: O-Acetyl-L-serine export via facilitated transport | O-Acetyl-L-serine [cytoplasm] -> O-Acetyl-L-serine [periplasm] | several | - | fig|222.442.peg.5381 or fig|222.442.peg.4552 | -
G3PGabcpp: Sn-glycerol-3-phosphoglycerol transport via ABC system (periplasm) | ATP [cytoplasm] + H2O [cytoplasm] + Glycerophosphoglycerol [periplasm] -> Glycerophosphoglycerol [cytoplasm] + H+ [cytoplasm] + ADP [cytoplasm] + Phosphate [cytoplasm] | several | - | fig|222.442.peg.1686 and fig|222.442.peg.1683 and fig|222.442.peg.1684 and fig|222.442.peg.1685 | -
G3PIabcpp: Sn-glycerol-3-phosphoethanolamine transport via ABC system (periplasm) | ATP [cytoplasm] + H2O [cytoplasm] + Sn-Glycero-3-phospho-1-inositol [periplasm] -> H+ [cytoplasm] + ADP [cytoplasm] + Phosphate [cytoplasm] + Sn-Glycero-3-phospho-1-inositol [cytoplasm] | several | - | fig|222.442.peg.1686 and fig|222.442.peg.1683 and fig|222.442.peg.1684 and fig|222.442.peg.1685 | -
G3PSabcpp: Sn-glycerol-3-phosphoserine transport via ABC system (periplasm) | ATP [cytoplasm] + H2O [cytoplasm] + Glycerophosphoserine [periplasm] -> Glycerophosphoserine [cytoplasm] + H+ [cytoplasm] + ADP [cytoplasm] + Phosphate [cytoplasm] | several | - | fig|222.442.peg.1686 and fig|222.442.peg.1683 and fig|222.442.peg.1684 and fig|222.442.peg.1685 | -
PG161abcpp: Phosphatidylglycerol transport via ABC system (n-C16:1, periplasm) | Phosphatidylglycerol (dihexadec-9-enoyl, n-C16:1) [cytoplasm] + ATP [cytoplasm] + H2O [cytoplasm] -> H+ [cytoplasm] + ADP [cytoplasm] + Phosphate [cytoplasm] + Phosphatidylglycerol (dihexadec-9-enoyl, n-C16:1) [periplasm] | several | - | fig|222.442.peg.6546 | -
PGP120abcpp: Phosphatidylglycerophosphate transport via ABC system (n-C12:0, periplasm) | ATP [cytoplasm] + H2O [cytoplasm] + Phosphatidylglycerophosphate (didodecanoyl, n-C12:0) [cytoplasm] -> H+ [cytoplasm] + ADP [cytoplasm] + Phosphate [cytoplasm] + Phosphatidylglycerophosphate (didodecanoyl, n-C12:0) [periplasm] | several | - | fig|222.442.peg.6546 | -
PGP161abcpp: Phosphatidylglycerophosphate transport via ABC system (n-C16:1, periplasm) | ATP [cytoplasm] + Phosphatidylglycerophosphate (dihexadec-9-enoyl, n-C16:1) [cytoplasm] + H2O [cytoplasm] -> H+ [cytoplasm] + ADP [cytoplasm] + Phosphate [cytoplasm] + Phosphatidylglycerophosphate (dihexadec-9-enoyl, n-C16:1) [periplasm] | several | - | fig|222.442.peg.6546 | -
PGP181abcpp: Phosphatidylglycerophosphate transport via ABC system (n-C18:1, periplasm) | ATP [cytoplasm] + H2O [cytoplasm] + Phosphatidylglycerophosphate (dioctadec-11-enoyl, n-C18:1) [cytoplasm] -> H+ [cytoplasm] + ADP [cytoplasm] + Phosphate [cytoplasm] + Phosphatidylglycerophosphate (dioctadec-11-enoyl, n-C18:1) [periplasm] | several | - | fig|222.442.peg.6546 | -
PA120abcpp: Phosphatidate transport via ABC system (n-C12:0, periplasm) | ATP [cytoplasm] + H2O [cytoplasm] + 1,2-didodecanoyl-sn-glycerol 3-phosphate [cytoplasm] -> H+ [cytoplasm] + ADP [cytoplasm] + Phosphate [cytoplasm] + 1,2-didodecanoyl-sn-glycerol 3-phosphate [periplasm] | several | - | fig|222.442.peg.6546 | -
PA160abcpp: Phosphatidate transport via ABC system (n-C16:0, periplasm) | 1,2-dihexadecanoyl-sn-glycerol 3-phosphate [cytoplasm] + ATP [cytoplasm] + H2O [cytoplasm] -> H+ [cytoplasm] + ADP [cytoplasm] + Phosphate [cytoplasm] + 1,2-dihexadecanoyl-sn-glycerol 3-phosphate [periplasm] | several | - | fig|222.442.peg.6546 | -
HEXt2rpp: Hexanoate transport via proton symport, reversible (periplasm) | H+ [periplasm] + Hexanoate (n-C6:0) [periplasm] <-> H+ [cytoplasm] + Hexanoate (n-C6:0) [cytoplasm] | several | - | fig|222.442.peg.4021 | -
G3PEabcpp: Sn-glycerol-3-phosphoethanolamine transport via ABC system (periplasm) | Sn-Glycero-3-phosphoethanolamine [periplasm] + ATP [cytoplasm] + H2O [cytoplasm] -> H+ [cytoplasm] + ADP [cytoplasm] + Phosphate [cytoplasm] + Sn-Glycero-3-phosphoethanolamine [cytoplasm] | several | - | (fig|222.442.peg.4690 or fig|222.442.peg.1686) and (fig|222.442.peg.4691 or fig|222.442.peg.1683) and fig|222.442.peg.1684 and fig|222.442.peg.1685 | -
G3PCabcpp: Sn-glycerol-3-phosphocholine transport via ABC system (periplasm) | ATP [cytoplasm] + Sn-Glycero-3-phosphocholine [periplasm] + H2O [cytoplasm] -> H+ [cytoplasm] + Sn-Glycero-3-phosphocholine [cytoplasm] + ADP [cytoplasm] + Phosphate [cytoplasm] | several | - | (fig|222.442.peg.4690 or fig|222.442.peg.1686) and (fig|222.442.peg.4691 or fig|222.442.peg.1683) and fig|222.442.peg.1684 and fig|222.442.peg.1685 | -
PA181abcpp: Phosphatidate transport via ABC system (n-C18:1, periplasm) | 1,2-dioctadec-11-enoyl-sn-glycerol 3-phosphate [cytoplasm] + ATP [cytoplasm] + H2O [cytoplasm] -> H+ [cytoplasm] + ADP [cytoplasm] + Phosphate [cytoplasm] + 1,2-dioctadec-11-enoyl-sn-glycerol 3-phosphate [periplasm] | several | - | fig|222.442.peg.6546 | -
PG160abcpp: Phosphatidylglycerol transport via ABC system (n-C16:0, periplasm) | ATP [cytoplasm] + Phosphatidylglycerol (dihexadecanoyl, n-C16:0) [cytoplasm] + H2O [cytoplasm] -> H+ [cytoplasm] + ADP [cytoplasm] + Phosphate [cytoplasm] + Phosphatidylglycerol (dihexadecanoyl, n-C16:0) [periplasm] | several | - | fig|222.442.peg.6546 | -
FRUpts2pp: Fructose transport via PEP:Pyr PTS (f6p generating) (periplasm) | Phosphoenolpyruvate [cytoplasm] + D-Fructose [periplasm] -> D-Fructose 6-phosphate [cytoplasm] + Pyruvate [cytoplasm] | several | - | fig|222.442.peg.2755 | -
PGP140abcpp: Phosphatidylglycerophosphate transport via ABC system (n-C14:0, periplasm) | ATP [cytoplasm] + Phosphatidylglycerophosphate (ditetradecanoyl, n-C14:0) [cytoplasm] + H2O [cytoplasm] -> H+ [cytoplasm] + ADP [cytoplasm] + Phosphate [cytoplasm] + Phosphatidylglycerophosphate (ditetradecanoyl, n-C14:0) [periplasm] | several | - | fig|222.442.peg.6546 | -
H2tpp: Hydrogen transport diffusion (periplasm) | Hydrogen [periplasm] <-> Hydrogen [cytoplasm] | several | - | none (spontaneous) | -
GAMptspp: D-glucosamine transport via PEP:Pyr PTS (periplasm) | Phosphoenolpyruvate [cytoplasm] + D-Glucosamine [periplasm] -> D-Glucosamine 6-phosphate [cytoplasm] + Pyruvate [cytoplasm] | several | - | fig|222.442.peg.2755 | -
K2L4Aabcpp: KDO(2)-lipid IV A transport via ABC system (periplasm) | ATP [cytoplasm] + H2O [cytoplasm] + KDO(2)-lipid IV(A) [cytoplasm] -> H+ [cytoplasm] + ADP [cytoplasm] + Phosphate [cytoplasm] + KDO(2)-lipid IV(A) [periplasm] | several | - | fig|222.442.peg.6546 | -
PE141abcpp: Phosphatidylethanolamine transport via ABC system (n-C14:1, periplasm) | ATP [cytoplasm] + Phosphatidylethanolamine (ditetradec-7-enoyl, n-C14:1) [cytoplasm] + H2O [cytoplasm] -> H+ [cytoplasm] + ADP [cytoplasm] + Phosphate [cytoplasm] + Phosphatidylethanolamine (ditetradec-7-enoyl, n-C14:1) [periplasm] | several | - | fig|222.442.peg.6546 | -
PE160abcpp: Phosphatidylethanolamine transport via ABC system (n-C16:0, periplasm) | ATP [cytoplasm] + Phosphatidylethanolamine (dihexadecanoyl, n-C16:0) [cytoplasm] + H2O [cytoplasm] -> H+ [cytoplasm] + ADP [cytoplasm] + Phosphate [cytoplasm] + Phosphatidylethanolamine (dihexadecanoyl, n-C16:0) [periplasm] | several | - | fig|222.442.peg.6546 | -
PE161abcpp: Phosphatidylethanolamine transport via ABC system (n-C16:1, periplasm) | ATP [cytoplasm] + H2O [cytoplasm] + Phosphatidylethanolamine (dihexadec-9enoyl, n-C16:1) [cytoplasm] -> H+ [cytoplasm] + ADP [cytoplasm] + Phosphate [cytoplasm] + Phosphatidylethanolamine (dihexadec-9enoyl, n-C16:1) [periplasm] | several | - | fig|222.442.peg.6546 | -